De Novo Triacylglycerol Biosynthesis TG(i-21:0/a-25:0/14:0) (SMP0148437)

Organism: Mus musculus
Category: Metabolite Pathway / Metabolic

Description
A triglyceride (TG, triacylglycerol, TAG, or triacylglyceride) is an ester derived from glycerol and three fatty acids. Triglycerides are the main constituents of body fat in humans and other animals, as well as vegetable fat. They are also present in the blood to enable the bidirectional transference of adipose fat and blood glucose from the liver, and are a major component of human skin oils. (Wikipedia) De novo biosynthesis of triglycerides is also known as the phosphatidic acid pathway, and it is mainly associated with the liver and adipose tissue. All membrane-localized enzymes are coloured dark green in the image. First, dihydroxyacetone phosphate (or glycerone phosphate) from glycolysis is used by the cytosolic enzyme glycerol-3-phosphate dehydrogenase [NAD(+)] to synthesize sn-glycerol 3-phosphate. Second, the mitochondrial outer membrane enzyme glycerol-3-phosphate acyltransferase esterifies an acyl-group to the sn-1 position of sn-glycerol 3-phosphate to form 1-acyl-sn-glycerol 3-phosphate (lysophosphatidic acid or LPA). The next three steps are localized to the endoplasmic reticulum membrane. The enzyme 1-acyl-sn-glycerol-3-phosphate acyltransferase converts LPA into phosphatidic acid (1,2-diacyl-sn-glycerol 3-phosphate) by esterifying an acyl-group to the sn-2 position of the glycerol backbone. Next, magnesium-dependent phosphatidate phosphatase catalyzes the conversion of phosphatidic acid into diacylglycerol. Last, the enzyme diacylglycerol O-acyltransferase synthesizes triacylglycerol from diacylglycerol and a fatty acyl-CoA.

Proteins
Glycerol-3-phosphate dehydrogenase [NAD(+)], cytoplasmic (Gpd1, P13707)

Metabolites
Anteisopentacosanoyl-CoA; Coenzyme A; DG(i-21:0/a-25:0/0:0); Dihydroxyacetone phosphate; Glycerol 3-phosphate; Hydrogen Ion; Isoheneicosanoyl-CoA; LysoPA(i-21:0/0:0); NAD; NADH; PA(i-21:0/a-25:0); Phosphate; Tetradecanoyl-CoA ; TG(i-21:0/a-25:0/14:0); Water

Reactions among these elements
1. Dihydroxyacetone phosphate + NADH => Glycerol 3-phosphate + NAD; enzyme: Glycerol-3-phosphate dehydrogenase [NAD(+)], cytoplasmic (Gpd1)
2. Isoheneicosanoyl-CoA + Glycerol 3-phosphate => Coenzyme A + LysoPA(i-21:0/0:0); enzyme: Glycerol-3-phosphate acyltransferase (Gpam)
3. LysoPA(i-21:0/0:0) + Anteisopentacosanoyl-CoA => Coenzyme A + PA(i-21:0/a-25:0); enzyme: 1-Acyl-sn-glycerol-3-phosphate acyltransferase
4. PA(i-21:0/a-25:0) + Water => DG(i-21:0/a-25:0/0:0) + Phosphate; enzyme: Phosphatidate phosphatase
5. DG(i-21:0/a-25:0/0:0) + Tetradecanoyl-CoA  => TG(i-21:0/a-25:0/14:0) + Coenzyme A; enzyme: Diacylglycerol O-acyltransferase

References
PMID 3027100, PMID 3755721, PMID 3015943, PMID 1721057, PMID 16682971, PMID 16141072, PMID 9299423, PMID 14656967, PMID 15367102, PMID 11792863, PMID 11138012, PMID 9789033